Nucleotide sugar metabolism in Campylobacter jejuni subsp jejuni 60004
Subsystem of AGORA2 Campylobacter jejuni subsp jejuni 60004, a genome-scale metabolic model of Campylobacter jejuni subsp jejuni 60004, version 2.01. It holds 6 reactions and 8 genes.

- D-Glucose 1-phosphate + GTP + proton => GDP-glucose + Diphosphate in the cytosol. GTP:alpha-D-glucose-1-phosphate guanylyltransferase, encoded by WP_032596352.1 or CJE11_RS00835.
- CDP-3,6-dideoxy-D-glucose <=> CDP-3,6-dideoxy-D-mannose in the cytosol. CDP-3,6-dideoxy-D-glucose 2-epimerase, encoded by CJE11_RS06015 or WP_002874240.1 or CJE11_RS01685 or WP_002858369.1.
- ADP + D-Glucose 1-phosphate + proton <=> ADP alpha-D-glucoside(2-) + hydrogenphosphate in the cytosol. ADP:glucose-1-phosphate adenylyltransferase, encoded by WP_002851486.1.
- dTTP + D-Glucose 1-phosphate + proton => dTDP-glucose(2-) + Diphosphate in the cytosol. Glucose-1-Phosphate Thymidylyltransferase (EC 2.7.7.24), no gene assigned. MetaNetX MNXR69063.
- dTDP-glucose(2-) => dTDP-4-dehydro-6-deoxy-alpha-D-glucose(2-) + Water in the cytosol. DTDPglucose 4, 6-Dehydratase (EC 4.2.1.46), no gene assigned. MetaNetX MNXR5009.
- L-glutamate + UDP-4-ketopentose <=> 2-Oxoglutarate + UDP-4-amino-4-deoxy-L-arabinose in the cytosol. UDP-4-amino-4-deoxy-L-arabinose--oxoglutarate aminotransferase, encoded by WP_002874413.1.